AGORA 1.03 Dialister invisus DSM 15470: Nucleotide interconversion
Organism: Dialister invisus DSM 15470
58 reactions and 22 genes.

1. deoxycytidine kinase (ADAD)
   ATP + Deoxycytidine ⇌ ADP + dCMP + proton  (cytosol)

2. Cytidylate Kinase (dCMP) (CYTK2), EC 2.7.4.13, 2.7.4.14, 2.7.4.25
   ATP + dCMP ⇌ ADP + dCDP  (cytosol)
   Genes: g.2571.peg.1094

3. adenylate kinase (dCTP) (ADK8)
   AMP + dCTP ⇌ ADP + dCDP  (cytosol)
   Genes: 592028.3.peg.885

4. Nucleoside-Diphosphate Kinase (ATP:dCDP) (NDPK7), EC 2.7.4.6
   ATP + dCDP ⇌ ADP + dCTP  (cytosol)
   Genes: g.2571.peg.1673

5. dCTP deaminase (DCTPD), EC 3.5.4.13
   dCTP + Water + proton → dUTP + Ammonium  (cytosol)
   Genes: g.2571.peg.369

6. adenylate kinase (dUTP) (ADK11)
   AMP + dUTP ⇌ ADP + dUDP  (cytosol)
   Genes: 592028.3.peg.885

7. Nucleoside-Diphosphate Kinase (ATP:dUDP) (NDPK6), EC 2.7.4.6
   ATP + dUDP ⇌ ADP + dUTP  (cytosol)
   Genes: g.2571.peg.1673

8. ATP:dUMP Phosphotransferase (URIDK3)
   ATP + dUMP ⇌ ADP + dUDP  (cytosol)
   Genes: g.2571.peg.1767

9. Adenylate Kinase (ADK1), EC 2.7.4.3
   AMP + ATP ⇌ 2 ADP  (cytosol)
   Genes: 592028.3.peg.885

10. adenylate kinase (Inorganic triphosphate) (ADK2), EC 2.7.4.3
   AMP + triphosphate(5-) ⇌ ADP + Diphosphate  (cytosol)
   Genes: g.2571.peg.1347

11. Adentylate Kinase (GTP) (ADK3), EC 2.7.4.10, 2.7.4.4
   AMP + GTP ⇌ ADP + GDP  (cytosol)
   Genes: 592028.3.peg.885

12. ADPribose Diphosphatase (ADPRDP), EC 3.6.1.13
   ADPribose + Water → AMP + 2 proton + alpha-D-Ribose 5-phosphate  (cytosol)
   Genes: g.2571.peg.1294

13. Adenylosuccinate Synthase (ADSS), EC 6.3.4.4
   L-aspartate(1-) + GTP + IMP → N6-(1,2-Dicarboxyethyl)-AMP + GDP + 2 proton + hydrogenphosphate  (cytosol)
   Genes: 592028.3.peg.1601

14. 3, 5-Bisphosphate Nucleotidase (BPNT), EC 3.1.3.7, 3.1.3.97
   Water + adenosine 3,5-bismonophosphate(4-) → AMP + hydrogenphosphate  (cytosol)
   Genes: unknown gene

15. ATPcytidine 5-Phosphotransferase (CYTDK1), EC 2.7.1.213, 2.7.1.48
   ATP + Cytidine → ADP + CMP + proton  (cytosol)
   Genes: g.2571.peg.1168

16. cytidine kinase (GTP) (CYTDK2), EC 2.7.1.213, 2.7.1.48
   Cytidine + GTP → CMP + GDP + proton  (cytosol)
   Genes: g.2571.peg.1168

17. Cytidylate Kinase (CMP) (CYTK1), EC 2.7.4.14, 2.7.4.25
   ATP + CMP ⇌ ADP + CDP  (cytosol)
   Genes: g.2571.peg.1094

18. adenylate kinase (CTP) (ADK5)
   AMP + CTP ⇌ ADP + CDP  (cytosol)
   Genes: 592028.3.peg.885

19. Nucleoside-Diphosphate Kinase (ATP:CDP) (NDPK3), EC 2.7.4.6
   ATP + CDP ⇌ ADP + CTP  (cytosol)
   Genes: g.2571.peg.1673

20. dCTP deaminase (DCTPD2), EC 3.5.4.13
   CTP + Water + proton → Ammonium + UTP  (cytosol)
   Genes: g.2571.peg.369

21. CTP Synthase (NH3) (CTPS1), EC 6.3.4.2
   ATP + Ammonium + UTP → ADP + CTP + 2 proton + hydrogenphosphate  (cytosol)
   Genes: g.2571.peg.862 or g.2571.peg.408

22. ribonucleoside-triphosphate reductase (CTP) (RNTR3), EC 1.17.4.2
   CTP + Reduced thioredoxin → dCTP + Water + Oxidized thioredoxin  (cytosol)
   Genes: g.2571.peg.485

23. UTPcytidine 5-phosphotransferase (CYTDK4)
   Cytidine + UTP → CMP + proton + UDP  (cytosol)
   Genes: g.2571.peg.1168

24. Nucleoside-Diphosphate Kinase (ATP:UDP) (NDPK2), EC 2.7.4.6
   ATP + UDP ⇌ ADP + UTP  (cytosol)
   Genes: 592028.3.peg.87

25. ribonucleoside-triphosphate reductase (UTP) (RNTR4), EC 1.17.4.2
   Reduced thioredoxin + UTP → dUTP + Water + Oxidized thioredoxin  (cytosol)
   Genes: g.2571.peg.485

26. Uridine triphosphate:AMP phosphotransferase (UTPATPT)
   AMP + UTP ⇌ ADP + UDP  (cytosol)
   Genes: 592028.3.peg.885

27. Ribonucleoside-Diphosphate Reductase (CDP) (RNDR3), EC 1.17.4.1
   CDP + Reduced thioredoxin → dCDP + Water + Oxidized thioredoxin  (cytosol)
   Genes: g.2571.peg.540

28. Deoxyguanylate Kinase (dGMP:ATP) (DGK1), EC 2.7.4.12, 2.7.4.13, 2.7.4.8
   ATP + dGMP ⇌ ADP + dGDP  (cytosol)
   Genes: g.2571.peg.1767 or g.2571.peg.1767

29. adenylate kinase (dGTP) (ADK9)
   AMP + dGTP ⇌ ADP + dGDP  (cytosol)
   Genes: 592028.3.peg.885

30. Nucleoside-Diphosphate Kinase (ATP:dGDP) (NDPK5), EC 2.7.4.6
   ATP + dGDP ⇌ ADP + dGTP  (cytosol)
   Genes: g.2571.peg.1673

31. IMP Dehydrogenase (IMPD), EC 1.1.1.205
   Water + IMP + Nicotinamide adenine dinucleotide → proton + Nicotinamide adenine dinucleotide - reduced + Xanthosine 5-phosphate  (cytosol)
   Genes: 592028.3.peg.585 or 592028.3.peg.812

32. GMP Synthase (GMPS2), EC 6.3.5.2
   ATP + L-glutamine + Water + Xanthosine 5-phosphate → AMP + L-glutamate(1-) + GMP + 2 proton + Diphosphate  (cytosol)
   Genes: 592028.3.peg.741

33. Guanylate Kinase (GMP:ATP) (GK1), EC 2.7.4.8
   ATP + GMP ⇌ ADP + GDP  (cytosol)
   Genes: g.2571.peg.1767 or g.2571.peg.1767

34. guanylate kinase (GMPdATP) (GK2), EC 2.7.4.8
   dATP + GMP ⇌ dADP + GDP  (cytosol)
   Genes: g.2571.peg.1767

35. adenylate kinase (dATP) (ADK7)
   AMP + dATP ⇌ ADP + dADP  (cytosol)
   Genes: 592028.3.peg.885

36. Nucleoside-Diphosphate Kinase (ATP:dADP) (NDPK8), EC 2.7.4.6
   ATP + dADP ⇌ ADP + dATP  (cytosol)
   Genes: g.2571.peg.1673

37. ATP:AMP Phosphotransferase Ec:2.7.4.11 (r0345)
   ATP + dAMP(2-) ⇌ ADP + dADP  (cytosol)
   Genes: g.2571.peg.1347

38. 5-Nucleotidase (GMP) (NTD9), EC 3.1.3.5
   GMP + Water → Guanosine + hydrogenphosphate  (cytosol)
   Genes: g.2571.peg.831

39. 5-Nucleotidase (XMP) (NTD10), EC 3.1.3.5
   Water + Xanthosine 5-phosphate → hydrogenphosphate + xanthosine  (cytosol)
   Genes: g.2571.peg.831

40. Nucleoside-Diphosphate Kinase (ATP:GDP) (NDPK1), EC 2.7.4.6
   ATP + GDP ⇌ ADP + GTP  (cytosol)
   Genes: g.2571.peg.1673

41. 5-Nucleotidase (dAMP) (NTD6), EC 3.1.3.5, 3.1.3.89
   dAMP(2-) + Water → 2-deoxyadenosine + hydrogenphosphate  (cytosol)
   Genes: g.2571.peg.831

42. 5-Nucleotidase (AMP) (NTD7), EC 3.1.3.5
   AMP + Water → Adenosine + hydrogenphosphate  (cytosol)
   Genes: g.2571.peg.831

43. Adenosine Kinase (ADNK1), EC 2.7.1.20, 2.7.1.74
   Adenosine + ATP → ADP + AMP + proton  (cytosol)
   Genes: g.2571.peg.1670

44. 5-Nucleotidase (dGMP) (NTD8), EC 3.1.3.5, 3.1.3.89
   dGMP + Water → Deoxyguanosine + hydrogenphosphate  (cytosol)
   Genes: g.2571.peg.831

45. Ribonucleoside-Diphosphate Reductase (ADP) (RNDR1), EC 1.17.4.1
   ADP + Reduced thioredoxin → dADP + Water + Oxidized thioredoxin  (cytosol)
   Genes: g.2571.peg.540

46. Ribonucleoside-Diphosphate Reductase (GDP) (RNDR2), EC 1.17.4.1
   GDP + Reduced thioredoxin → dGDP + Water + Oxidized thioredoxin  (cytosol)
   Genes: g.2571.peg.540

47. Ribonucleoside-Diphosphate Reductase (UDP) (RNDR4), EC 1.17.4.1
   Reduced thioredoxin + UDP → dUDP + Water + Oxidized thioredoxin  (cytosol)
   Genes: g.2571.peg.540

48. ribonucleoside-triphosphate reductase (ATP) (RNTR1), EC 1.17.4.2
   ATP + Reduced thioredoxin → dATP + Water + Oxidized thioredoxin  (cytosol)
   Genes: g.2571.peg.485

49. ribonucleoside-triphosphate reductase (GTP) (RNTR2), EC 1.17.4.2
   GTP + Reduced thioredoxin → dGTP + Water + Oxidized thioredoxin  (cytosol)
   Genes: g.2571.peg.485

50. Thymidine Kinase (ATP:Thymidine) (TMDK1), EC 2.7.1.145, 2.7.1.21
   ATP + Thymidine → ADP + dTMP + proton  (cytosol)

51. DTMP Kinase (DTMPK), EC 2.7.4.12, 2.7.4.13, 2.7.4.9
   ATP + dTMP → ADP + dTDP  (cytosol)
   Genes: g.2571.peg.1342

52. adenylate kinase (dTTP) (ADK10)
   AMP + dTTP ⇌ ADP + dTDP  (cytosol)
   Genes: 592028.3.peg.885

53. Nucleoside-Diphosphate Kinase (ATP:dTDP) (NDPK4), EC 2.7.4.6
   ATP + dTDP ⇌ ADP + dTTP  (cytosol)
   Genes: g.2571.peg.1673

54. Nucleoside triphosphate pyrophosphorylase (dttp) (NTPP7), EC 3.6.1.19, 3.6.1.9
   dTTP + Water → dTMP + proton + Diphosphate  (cytosol)

55. Thymidylate Synthase (TMDS), EC 2.1.1.45
   dUMP + 5,10-Methylenetetrahydrofolate → 7,8-Dihydrofolate + dTMP  (cytosol)
   Genes: g.2571.peg.822

56. UMP Kinase (UMPK), EC 2.7.4.14, 2.7.4.22, 2.7.4.4
   ATP + UMP ⇌ ADP + UDP  (cytosol)
   Genes: 592028.3.peg.428

57. ITPcytidine 5-phosphotransferase (CYTDK3)
   Cytidine + ITP(3-) → CMP + proton + IDP(3-)  (cytosol)
   Genes: g.2571.peg.1094

58. Nucleoside-Diphosphate Kinase (ATP:IDP) (NDPK9), EC 2.7.4.6
   ATP + IDP(3-) ⇌ ADP + ITP(3-)  (cytosol)
   Genes: g.2571.peg.1673

Genes: 592028.3.peg.885, g.2571.peg.1347, g.2571.peg.1670, g.2571.peg.1294, 592028.3.peg.1601, g.2571.peg.862, g.2571.peg.408, g.2571.peg.1168, g.2571.peg.1094, g.2571.peg.369, g.2571.peg.1767, g.2571.peg.1342, 592028.3.peg.741, 592028.3.peg.585, 592028.3.peg.812, g.2571.peg.1673, 592028.3.peg.87, g.2571.peg.831, g.2571.peg.540, g.2571.peg.485, g.2571.peg.822, 592028.3.peg.428